Methylcitrate cycle in Bordetella pertussis Tohama I
Subsystem of Bordetella_pertussis_Tohama_I_SEED_model (yw595/SEED), a genome-scale metabolic model of Bordetella pertussis Tohama I. It holds 6 reactions and 8 genes.

- Methylisocitrate <-> H2O + cis-2-Methylaconitate in the cytosol. (2S,3R)-3-Hydroxybutane-1,2,3-tricarboxylate hydro-lyase (EC 4.2.1.99), encoded by (peg.1760) or (peg.1767).
- 2-Methylcitrate <-> H2O + cis-2-Methylaconitate in the cytosol. 2-Hydroxybutane-1,2,3-tricarboxylate hydro-lyase (EC 4.2.1.79), encoded by peg.2077 and peg.2079.
- PPi + Propionyladenylate -> ATP + H+ + Propionate in the cytosol. Propanoate:CoA ligase (AMP-forming) (EC 6.2.1.1), encoded by (peg.2084) or (peg.2114).
- Methylisocitrate <-> Pyruvate + Succinate in the cytosol. (2S,3R)-3-Hydroxybutane-1,2,3-tricarboxylate pyruvate-lyase (EC 4.1.3.30), encoded by peg.3668.
- CoA + Propionyladenylate -> AMP + Propionyl-CoA in the cytosol. Propinol adenylate:CoA ligase (AMP-forming) (EC 6.2.1.1), encoded by (peg.2084) or (peg.2114).
- H2O + Oxaloacetate + Propionyl-CoA -> CoA + H+ + 2-Methylcitrate in the cytosol. 2-Methylcitrate oxaloacetate-lyase (EC 4.1.3.31), encoded by peg.2076.

Genes: peg.1760, peg.1767, peg.2084, peg.2114, peg.3668, peg.2077, peg.2079, peg.2076